Pentose Phosphate Pathway in an organism or community that the file does not name
Subsystem of 2016_02_09_model (marichards/methanococcus), a genome-scale metabolic model of an organism or community that the file does not name. It holds 4 reactions and 4 genes.

reaction | equation | compartment | EC | gene rule | PMID
Sedoheptulose-7-phosphate:D-glyceraldehyde-3-phosphate | Sedoheptulose7-phosphate + Glyceraldehyde3-phosphate ⇌ D-Xylulose5-phosphate + ribose-5-phosphate | cytosol | 2.2.1.1 | mmp1113 or mmp1115 | -
D-Ribose-5-phosphate ketol-isomerase | ribose-5-phosphate ⇌ D-Ribulose5-phosphate | cytosol | 5.3.1.6 | mmp1189 | -
D-Ribulose-5-phosphate 3-epimerase | D-Ribulose5-phosphate ⇌ D-Xylulose5-phosphate | cytosol | 5.1.3.1 | mmp1114 | -
D-Fructose 6-phosphate:D-glyceraldehyde-3-phosphate glycolaldehyde | D-fructose-6-phosphate + Glyceraldehyde3-phosphate ⇌ D-Xylulose5-phosphate + D-Erythrose4-phosphate | cytosol | 2.2.1.1 | mmp1113 or mmp1115 | -

Genes: mmp1113, mmp1115, mmp1114, mmp1189